Transport reactions in Homo sapiens (part 21 of 21)
Subsystem of blankName (saracardoso/Metabolic_Models), a genome-scale metabolic model of Homo sapiens. It holds 4034 reactions and 586 genes.

3919. Transport of Sphingomyelin (D18:1/18:1) (MAR11637)
   Sm (D18:1/18:1), Sphingomyelin [cytosol] -> Sm (D18:1/18:1), Sphingomyelin [extracellular] Closed in the default model.

3920. Transport of Sphingomyelin (D18:1/18:1), Vescicular (MAR11711)
   Sm (D18:1/18:1), Sphingomyelin [extracellular] -> Sm (D18:1/18:1), Sphingomyelin [cytosol]
   Evidence: PMID 11581500, 10856719 Closed in the default model.

3921. Transport of Sphingomyelin (D18:1/18:1), Active (MAR11710), EC 3.6.3.44
   ATP [cytosol] + H2O [cytosol] + Sm (D18:1/18:1), Sphingomyelin [cytosol] -> ADP [cytosol] + H+ [cytosol] + Pi [cytosol] + Sm (D18:1/18:1), Sphingomyelin [extracellular]
   Genes: ABCB1 or ABCC1 Closed in the default model.

3922. Transport of Sphingomyelin (D18:1/20:0) (MAR11638)
   Sm (D18:1/20:0), Sphingomyelin [cytosol] -> Sm (D18:1/20:0), Sphingomyelin [extracellular] Closed in the default model.

3923. Transport of Sphingomyelin (D18:1/20:0), Vescicular (MAR11713)
   Sm (D18:1/20:0), Sphingomyelin [extracellular] -> Sm (D18:1/20:0), Sphingomyelin [cytosol]
   Evidence: PMID 11581500, 10856719 Closed in the default model.

3924. Transport of Sphingomyelin (D18:1/20:0), Active (MAR11712), EC 3.6.3.44
   ATP [cytosol] + H2O [cytosol] + Sm (D18:1/20:0), Sphingomyelin [cytosol] -> ADP [cytosol] + H+ [cytosol] + Pi [cytosol] + Sm (D18:1/20:0), Sphingomyelin [extracellular]
   Genes: ABCB1 or ABCC1 Closed in the default model.

3925. Transport of Sphingomyelin (D18:1/20:1) (MAR11639)
   Sm (D18:1/20:1), Sphingomyelin [cytosol] -> Sm (D18:1/20:1), Sphingomyelin [extracellular] Closed in the default model.

3926. Transport of Sphingomyelin (D18:1/20:1), Vescicular (MAR11715)
   Sm (D18:1/20:1), Sphingomyelin [extracellular] -> Sm (D18:1/20:1), Sphingomyelin [cytosol]
   Evidence: PMID 11581500, 10856719 Closed in the default model.

3927. Transport of Sphingomyelin (D18:1/20:1), Active (MAR11714), EC 3.6.3.44
   ATP [cytosol] + H2O [cytosol] + Sm (D18:1/20:1), Sphingomyelin [cytosol] -> ADP [cytosol] + H+ [cytosol] + Pi [cytosol] + Sm (D18:1/20:1), Sphingomyelin [extracellular]
   Genes: ABCB1 or ABCC1 Closed in the default model.

3928. Transport of Sphingomyelin (D18:1/21:0) (MAR11640)
   Sm (D18:1/21:0), Sphingomyelin [cytosol] -> Sm (D18:1/21:0), Sphingomyelin [extracellular] Closed in the default model.

3929. Transport of Sphingomyelin (D18:1/21:0), Vescicular (MAR11717)
   Sm (D18:1/21:0), Sphingomyelin [extracellular] -> Sm (D18:1/21:0), Sphingomyelin [cytosol]
   Evidence: PMID 11581500, 10856719 Closed in the default model.

3930. Transport of Sphingomyelin (D18:1/21:0), Active (MAR11716), EC 3.6.3.44
   ATP [cytosol] + H2O [cytosol] + Sm (D18:1/21:0), Sphingomyelin [cytosol] -> ADP [cytosol] + H+ [cytosol] + Pi [cytosol] + Sm (D18:1/21:0), Sphingomyelin [extracellular]
   Genes: ABCB1 or ABCC1 Closed in the default model.

3931. Transport of Sphingomyelin (D18:1/22:0) (MAR11641)
   Sm (D18:1/22:0), Sphingomyelin [cytosol] -> Sm (D18:1/22:0), Sphingomyelin [extracellular] Closed in the default model.

3932. Transport of Sphingomyelin (D18:1/22:0), Vescicular Transport (MAR11719)
   Sm (D18:1/22:0), Sphingomyelin [extracellular] -> Sm (D18:1/22:0), Sphingomyelin [cytosol]
   Evidence: PMID 11581500, 10856719 Closed in the default model.

3933. Transport of Sphingomyelin (D18:1/22:0), Active Transport (MAR11718), EC 3.6.3.44
   ATP [cytosol] + H2O [cytosol] + Sm (D18:1/22:0), Sphingomyelin [cytosol] -> ADP [cytosol] + H+ [cytosol] + Pi [cytosol] + Sm (D18:1/22:0), Sphingomyelin [extracellular]
   Genes: ABCB1 or ABCC1 Closed in the default model.

3934. Transport of Sphingomyelin (D18:1/22:1) (MAR11642), EC 2.3.1.13
   Sm (D18:1/22:1), Sphingomyelin [cytosol] -> Sm (D18:1/22:1), Sphingomyelin [extracellular] Closed in the default model.

3935. Transport of Sphingomyelin (D18:1/22:1), Vescicular (MAR11721)
   Sm (D18:1/22:1), Sphingomyelin [extracellular] -> Sm (D18:1/22:1), Sphingomyelin [cytosol]
   Evidence: PMID 11581500, 10856719 Closed in the default model.

3936. Transport of Sphingomyelin (D18:1/22:1), Active (MAR11720), EC 3.6.3.44
   ATP [cytosol] + H2O [cytosol] + Sm (D18:1/22:1), Sphingomyelin [cytosol] -> ADP [cytosol] + H+ [cytosol] + Pi [cytosol] + Sm (D18:1/22:1), Sphingomyelin [extracellular]
   Genes: ABCB1 or ABCC1 Closed in the default model.

3937. Transport of Sphingomyelin (D18:1/23:0) (MAR11643)
   Sm (D18:1/23:0), Sphingomyelin [cytosol] -> Sm (D18:1/23:0), Sphingomyelin [extracellular] Closed in the default model.

3938. Transport of Sphingomyelin (D18:1/23:0), Vescicular (MAR11723)
   Sm (D18:1/23:0), Sphingomyelin [extracellular] -> Sm (D18:1/23:0), Sphingomyelin [cytosol]
   Evidence: PMID 11581500, 10856719 Closed in the default model.

3939. Transport of Sphingomyelin (D18:1/23:0), Active (MAR11722), EC 3.6.3.44
   ATP [cytosol] + H2O [cytosol] + Sm (D18:1/23:0), Sphingomyelin [cytosol] -> ADP [cytosol] + H+ [cytosol] + Pi [cytosol] + Sm (D18:1/23:0), Sphingomyelin [extracellular]
   Genes: ABCB1 or ABCC1 Closed in the default model.

3940. Transport of Sphingomyelin (D18:0/24:0) (MAR11644)
   Sm (D18:0/24:0), Sphingomyelin [cytosol] -> Sm (D18:0/24:0), Sphingomyelin [extracellular] Closed in the default model.

3941. Transport of Sphingomyelin (D18:0/24:0), Vescicular Transport (MAR11725)
   Sm (D18:0/24:0), Sphingomyelin [extracellular] -> Sm (D18:0/24:0), Sphingomyelin [cytosol]
   Evidence: PMID 11581500, 10856719 Closed in the default model.

3942. Transport of Sphingomyelin (D18:0/24:0), Active Transport (MAR11724), EC 3.6.3.44
   ATP [cytosol] + H2O [cytosol] + Sm (D18:0/24:0), Sphingomyelin [cytosol] -> ADP [cytosol] + H+ [cytosol] + Pi [cytosol] + Sm (D18:0/24:0), Sphingomyelin [extracellular]
   Genes: ABCB1 or ABCC1 Closed in the default model.

3943. Transport of Sphingomyelin (D18:0/25:0) (MAR11645)
   Sm (D18:0/25:0), Sphingomyelin [cytosol] -> Sm (D18:0/25:0), Sphingomyelin [extracellular] Closed in the default model.

3944. Transport of Sphingomyelin (D18:0/25:0), Vescicular Transport (MAR11727)
   Sm (D18:0/25:0), Sphingomyelin [extracellular] -> Sm (D18:0/25:0), Sphingomyelin [cytosol]
   Evidence: PMID 11581500, 10856719 Closed in the default model.

3945. Transport of Sphingomyelin (D18:0/25:0), Active Transport (MAR11726), EC 3.6.3.44
   ATP [cytosol] + H2O [cytosol] + Sm (D18:0/25:0), Sphingomyelin [cytosol] -> ADP [cytosol] + H+ [cytosol] + Pi [cytosol] + Sm (D18:0/25:0), Sphingomyelin [extracellular]
   Genes: ABCB1 or ABCC1 Closed in the default model.

3946. Transport of 2-Hydroxy-Isocaproate, Extracellular, Uptake (MAR11728), EC 3.6.3.44
   2-Hydroxy-Isocaproate [extracellular] -> 2-Hydroxy-Isocaproate [cytosol] Closed in the default model.

3947. Transport of 2-Hydroxy-Isocaproate, Extracellular, Secretion (MAR11729)
   2-Hydroxy-Isocaproate [cytosol] -> 2-Hydroxy-Isocaproate [extracellular] Closed in the default model.

3948. Facilitated Diffusion via Aquaporin into Extracellular Space (MAR11775), EC 3.6.3.44
   methylamine [cytosol] <-> methylamine [extracellular]
   Genes: AQP8
   Evidence: PMID 15948717

3949. Transport via Proton Antiport (Ammonium Transporter Rh Type C Or Type B) into Extracellular Space (MAR11803)
   H+ [cytosol] + methylamine [extracellular] -> H+ [extracellular] + methylamine [cytosol]
   Genes: RHBG or RHCG Closed in the default model.

3950. Uptake via Octn2 Transporter into Extracellular Space (MAR11808)
   Na+ [extracellular] + hexadecenoylcarnitine(9) [extracellular] -> hexadecenoylcarnitine(9) [cytosol] + Na+ [cytosol]
   Genes: SLC1A5 or SLC22A5
   Evidence: PMID 9685390, 11306651

3951. Passive Diffusion into Extracellular Space (MAR11948)
   hexadecenoylcarnitine(9) [cytosol] -> hexadecenoylcarnitine(9) [extracellular]
   Evidence: PMID 26037250 Closed in the default model.

3952. Transport As Vitamin D (MAR11815)
   calcitriol [extracellular] -> calcitriol [cytosol]
   Genes: NPC1L1 or SCARB1 or CD36

3953. Assumed Passive Diffusion into Extracellular Space (MAR11964)
   calcitriol [cytosol] -> calcitriol [extracellular] Closed in the default model.

3954. Transport of Apo B, Extracellular (MAR11986)
   apoB100 [cytosol] -> apoB100 [extracellular] Closed in the default model.

3955. Transport of Apo B, Extracellular (MAR11988)
   apoB100 [extracellular] -> apoB100 [cytosol] Closed in the default model.

3956. Transport of Apo C1, Extracellular (MAR11989)
   apoC1 [cytosol] -> apoC1 [extracellular] Closed in the default model.

3957. Transport of Apo C1, Extracellular (MAR11991)
   apoC1 [extracellular] -> apoC1 [cytosol] Closed in the default model.

3958. Transport of Apo C2, Extracellular (MAR11992)
   apoC2 [cytosol] -> apoC2 [extracellular] Closed in the default model.

3959. Transport of Apo C2, Extracellular (MAR11994)
   apoC2 [extracellular] -> apoC2 [cytosol] Closed in the default model.

3960. Transport of Apo C3, Extracellular (MAR11995)
   apoC3 [cytosol] -> apoC3 [extracellular] Closed in the default model.

3961. Transport of Apo C3, Extracellular (MAR11997)
   apoC3 [extracellular] -> apoC3 [cytosol] Closed in the default model.

3962. Transport of Apo E, Extracellular (MAR11998)
   apoE [cytosol] -> apoE [extracellular] Closed in the default model.

3963. Transport of Apo E, Extracellular (MAR12000)
   apoE [extracellular] -> apoE [cytosol] Closed in the default model.

3964. 12-Dehydrocholic acid ABC bile acid transporter (MAR12142)
   ATP [cytosol] + H2O [cytosol] + 12-Dehydrocholic acid; 12-Oxodeoxycholic acid; 12oxo-3alpha,7alpha-Dihydroxy-5beta-cholan-24-oic acid [cytosol] -> ADP [cytosol] + H+ [cytosol] + Pi [cytosol] + 12-Dehydrocholic acid; 12-Oxodeoxycholic acid; 12oxo-3alpha,7alpha-Dihydroxy-5beta-cholan-24-oic acid [extracellular]
   Genes: ABCC2 or ABCB11 or ABCC3 or ABCC4
   Evidence: PMID 25210150, 26579438, 23506869 Closed in the default model.

3965. 12-Dehydrocholic acid transport via bicarbonate countertransport (MAR12143)
   HCO3- [cytosol] + 12-Dehydrocholic acid; 12-Oxodeoxycholic acid; 12oxo-3alpha,7alpha-Dihydroxy-5beta-cholan-24-oic acid [extracellular] -> HCO3- [extracellular] + 12-Dehydrocholic acid; 12-Oxodeoxycholic acid; 12oxo-3alpha,7alpha-Dihydroxy-5beta-cholan-24-oic acid [cytosol]
   Genes: SLCO1B3 or SLCO1B1 or SLC51A or SLC51B
   Evidence: PMID 25210150, 26579438 Closed in the default model.

3966. 12-Dehydrocholic acid transport via sodium cotransport (MAR12144)
   2 Na+ [extracellular] + 12-Dehydrocholic acid; 12-Oxodeoxycholic acid; 12oxo-3alpha,7alpha-Dihydroxy-5beta-cholan-24-oic acid [extracellular] -> 2 Na+ [cytosol] + 12-Dehydrocholic acid; 12-Oxodeoxycholic acid; 12oxo-3alpha,7alpha-Dihydroxy-5beta-cholan-24-oic acid [cytosol]
   Genes: SLC10A1 or SLC10A2
   Evidence: PMID 25210150, 26579438 Closed in the default model.

3967. 3-Dehydrochenodeoxycholic acid ABC bile acid transporter (MAR12147)
   ATP [cytosol] + H2O [cytosol] + 3-Dehydrochenodeoxychollyc acid; 7oxo-3alpha-hydroxy-5beta-cholan-24-oic acid [cytosol] -> ADP [cytosol] + H+ [cytosol] + Pi [cytosol] + 3-Dehydrochenodeoxychollyc acid; 7oxo-3alpha-hydroxy-5beta-cholan-24-oic acid [extracellular]
   Genes: ABCC2 or ABCB11 or ABCC3 or ABCC4
   Evidence: PMID 25210150, 26579438, 23506869 Closed in the default model.

3968. 3-Dehydrochenodeoxycholic acid transport via bicarbonate countertransport (MAR12148)
   HCO3- [cytosol] + 3-Dehydrochenodeoxychollyc acid; 7oxo-3alpha-hydroxy-5beta-cholan-24-oic acid [extracellular] -> HCO3- [extracellular] + 3-Dehydrochenodeoxychollyc acid; 7oxo-3alpha-hydroxy-5beta-cholan-24-oic acid [cytosol]
   Genes: SLCO1B3 or SLCO1B1 or SLC51A or SLC51B
   Evidence: PMID 25210150, 26579438 Closed in the default model.

3969. 3-Dehydrochenodeoxycholic acid transport via sodium cotransport (MAR12149)
   2 Na+ [extracellular] + 3-Dehydrochenodeoxychollyc acid; 7oxo-3alpha-hydroxy-5beta-cholan-24-oic acid [extracellular] -> 2 Na+ [cytosol] + 3-Dehydrochenodeoxychollyc acid; 7oxo-3alpha-hydroxy-5beta-cholan-24-oic acid [cytosol]
   Genes: SLC10A1 or SLC10A2
   Evidence: PMID 25210150, 26579438 Closed in the default model.

3970. 3-Dehydrocholic acid  ABC bile acid transporter (MAR12150)
   ATP [cytosol] + H2O [cytosol] + 3-Dehydrocholic acid; 3oxo-7alpha,12alpha-Dihydroxy-5beta-cholan-24-oic acid [cytosol] -> ADP [cytosol] + H+ [cytosol] + Pi [cytosol] + 3-Dehydrocholic acid; 3oxo-7alpha,12alpha-Dihydroxy-5beta-cholan-24-oic acid [extracellular]
   Genes: ABCC2 or ABCB11 or ABCC3 or ABCC4
   Evidence: PMID 25210150, 26579438, 23506869 Closed in the default model.

3971. 3-Dehydrocholic acid  transport via bicarbonate countertransport (MAR12151)
   HCO3- [cytosol] + 3-Dehydrocholic acid; 3oxo-7alpha,12alpha-Dihydroxy-5beta-cholan-24-oic acid [extracellular] -> HCO3- [extracellular] + 3-Dehydrocholic acid; 3oxo-7alpha,12alpha-Dihydroxy-5beta-cholan-24-oic acid [cytosol]
   Genes: SLCO1B3 or SLCO1B1 or SLC51A or SLC51B
   Evidence: PMID 25210150, 26579438 Closed in the default model.

3972. 3-Dehydrocholic acid  transport via sodium cotransport (MAR12152)
   2 Na+ [extracellular] + 3-Dehydrocholic acid; 3oxo-7alpha,12alpha-Dihydroxy-5beta-cholan-24-oic acid [extracellular] -> 2 Na+ [cytosol] + 3-Dehydrocholic acid; 3oxo-7alpha,12alpha-Dihydroxy-5beta-cholan-24-oic acid [cytosol]
   Genes: SLC10A1 or SLC10A2
   Evidence: PMID 25210150, 26579438 Closed in the default model.

3973. 3-dehydro-deoxycholic acid ABC bile acid transporter (MAR12153)
   ATP [cytosol] + H2O [cytosol] + 3-dehydro-Deoxycholate [cytosol] -> ADP [cytosol] + H+ [cytosol] + Pi [cytosol] + 3-dehydro-Deoxycholate [extracellular]
   Genes: ABCC2 or ABCB11 or ABCC3
   Evidence: PMID 25210150, 26579438 Closed in the default model.

3974. 3-dehydro-deoxycholic acid transport via bicarbonate countertransport (MAR12155)
   HCO3- [cytosol] + 3-dehydro-Deoxycholate [extracellular] -> HCO3- [extracellular] + 3-dehydro-Deoxycholate [cytosol]
   Genes: SLCO1B3 or SLCO1B1 or SLC51A or SLC51B
   Evidence: PMID 25210150, 26579438 Closed in the default model.

3975. 3-dehydro-deoxycholic acid transport via sodium cotransport (MAR12156)
   2 Na+ [extracellular] + 3-dehydro-Deoxycholate [extracellular] -> 2 Na+ [cytosol] + 3-dehydro-Deoxycholate [cytosol]
   Genes: SLC10A1 or SLC10A2
   Evidence: PMID 25210150, 26579438 Closed in the default model.

3976. 3-dehydro-lithocholic acid ABC bile acid transporter (MAR12157)
   ATP [cytosol] + H2O [cytosol] + 3-dehydro-Lithocholate [cytosol] -> ADP [cytosol] + H+ [cytosol] + Pi [cytosol] + 3-dehydro-Lithocholate [extracellular]
   Genes: ABCC2 or ABCB11 or ABCC3
   Evidence: PMID 25210150, 26579438 Closed in the default model.

3977. 3-dehydro-lithocholic acid transport via bicarbonate countertransport (MAR12159)
   HCO3- [cytosol] + 3-dehydro-Lithocholate [extracellular] -> HCO3- [extracellular] + 3-dehydro-Lithocholate [cytosol]
   Genes: SLCO1B3 or SLCO1B1 or SLC51A or SLC51B
   Evidence: PMID 25210150, 26579438 Closed in the default model.

3978. 3-dehydro-lithocholic acid transport via sodium cotransport (MAR12160)
   2 Na+ [extracellular] + 3-dehydro-Lithocholate [extracellular] -> 2 Na+ [cytosol] + 3-dehydro-Lithocholate [cytosol]
   Genes: SLC10A1 or SLC10A2
   Evidence: PMID 25210150, 26579438 Closed in the default model.

3979. 7-Dehydrochenodeoxycholic acid ABC bile acid transporter (MAR12161)
   ATP [cytosol] + H2O [cytosol] + 7-Dehydrochenodeoxycholic acid; 7oxo-3alpha-hydroxy-5beta-cholan-24-oic acid [cytosol] -> ADP [cytosol] + H+ [cytosol] + Pi [cytosol] + 7-Dehydrochenodeoxycholic acid; 7oxo-3alpha-hydroxy-5beta-cholan-24-oic acid [extracellular]
   Genes: ABCC2 or ABCB11 or ABCC3 or ABCC4
   Evidence: PMID 25210150, 26579438, 23506869 Closed in the default model.

3980. 7-Dehydrochenodeoxycholic acid transport via bicarbonate countertransport (MAR12162)
   HCO3- [cytosol] + 7-Dehydrochenodeoxycholic acid; 7oxo-3alpha-hydroxy-5beta-cholan-24-oic acid [extracellular] -> HCO3- [extracellular] + 7-Dehydrochenodeoxycholic acid; 7oxo-3alpha-hydroxy-5beta-cholan-24-oic acid [cytosol]
   Genes: SLCO1B3 or SLCO1B1 or SLC51A or SLC51B
   Evidence: PMID 25210150, 26579438 Closed in the default model.

3981. 7-Dehydrochenodeoxycholic acid transport via sodium cotransport (MAR12163)
   2 Na+ [extracellular] + 7-Dehydrochenodeoxycholic acid; 7oxo-3alpha-hydroxy-5beta-cholan-24-oic acid [extracellular] -> 2 Na+ [cytosol] + 7-Dehydrochenodeoxycholic acid; 7oxo-3alpha-hydroxy-5beta-cholan-24-oic acid [cytosol]
   Genes: SLC10A1 or SLC10A2
   Evidence: PMID 25210150, 26579438 Closed in the default model.

3982. 7-Dehydrocholic acid ABC bile acid transporter (MAR12164)
   ATP [cytosol] + H2O [cytosol] + 7-Dehydrocholic acid; 7-Oxodeoxycholic acid; 7oxo-3alpha,12alpha-Dihydroxy-5beta-cholan-24-oic acid [cytosol] -> ADP [cytosol] + H+ [cytosol] + Pi [cytosol] + 7-Dehydrocholic acid; 7-Oxodeoxycholic acid; 7oxo-3alpha,12alpha-Dihydroxy-5beta-cholan-24-oic acid [extracellular]
   Genes: ABCC2 or ABCB11 or ABCC3 or ABCC4
   Evidence: PMID 25210150, 26579438, 23506869 Closed in the default model.

3983. 7-Dehydrocholic acid transport via bicarbonate countertransport (MAR12165)
   HCO3- [cytosol] + 7-Dehydrocholic acid; 7-Oxodeoxycholic acid; 7oxo-3alpha,12alpha-Dihydroxy-5beta-cholan-24-oic acid [extracellular] -> HCO3- [extracellular] + 7-Dehydrocholic acid; 7-Oxodeoxycholic acid; 7oxo-3alpha,12alpha-Dihydroxy-5beta-cholan-24-oic acid [cytosol]
   Genes: SLCO1B3 or SLCO1B1 or SLC51A or SLC51B
   Evidence: PMID 25210150, 26579438 Closed in the default model.

3984. 7-Dehydrocholic acid transport via sodium cotransport (MAR12166)
   2 Na+ [extracellular] + 7-Dehydrocholic acid; 7-Oxodeoxycholic acid; 7oxo-3alpha,12alpha-Dihydroxy-5beta-cholan-24-oic acid [extracellular] -> 2 Na+ [cytosol] + 7-Dehydrocholic acid; 7-Oxodeoxycholic acid; 7oxo-3alpha,12alpha-Dihydroxy-5beta-cholan-24-oic acid [cytosol]
   Genes: SLC10A1 or SLC10A2
   Evidence: PMID 25210150, 26579438 Closed in the default model.

3985. Cholic acid 3-sulfate ABC bile acid transporter (MAR12171)
   ATP [cytosol] + H2O [cytosol] + Cholic acid 3-sulfate [cytosol] -> ADP [cytosol] + H+ [cytosol] + Pi [cytosol] + Cholic acid 3-sulfate [extracellular]
   Genes: ABCC2 or ABCC3 or ABCG2 or ABCC4
   Evidence: PMID 19131563, 25210150 Closed in the default model.

3986. Cholic acid 3-sulfate transport via bicarbonate countertransport (MAR12172)
   HCO3- [cytosol] + Cholic acid 3-sulfate [extracellular] -> HCO3- [extracellular] + Cholic acid 3-sulfate [cytosol]
   Genes: SLCO1B3 or SLCO1B1
   Evidence: PMID 19131563 Closed in the default model.

3987. Coprostanol ABC bile acid transporter (MAR12184)
   ATP [cytosol] + H2O [cytosol] + Coprostanol [cytosol] -> ADP [cytosol] + H+ [cytosol] + Pi [cytosol] + Coprostanol [extracellular]
   Genes: ABCC2 or ABCB11 or ABCC3 or ABCC4
   Evidence: PMID 25210150, 26579438, 23506869 Closed in the default model.

3988. Coprostanol transport via bicarbonate countertransport (MAR12185)
   HCO3- [cytosol] + Coprostanol [extracellular] -> HCO3- [extracellular] + Coprostanol [cytosol]
   Genes: SLCO1B3 or SLCO1B1 or SLC51A or SLC51B
   Evidence: PMID 25210150, 26579438 Closed in the default model.

3989. Coprostanol transport via sodium cotransport (MAR12186)
   2 Na+ [extracellular] + Coprostanol [extracellular] -> 2 Na+ [cytosol] + Coprostanol [cytosol]
   Genes: SLC10A1 or SLC10A2
   Evidence: PMID 25210150, 26579438 Closed in the default model.

3990. Deoxycholic acid 3-sulfate ABC bile acid transporter (MAR12195)
   ATP [cytosol] + H2O [cytosol] + Deoxycholic acid 3-sulfate [cytosol] -> ADP [cytosol] + H+ [cytosol] + Pi [cytosol] + Deoxycholic acid 3-sulfate [extracellular]
   Genes: ABCC2 or ABCC3 or ABCG2 or ABCC4
   Evidence: PMID 19131563, 25210150 Closed in the default model.

3991. Deoxycholic acid 3-sulfate transport via bicarbonate countertransport (MAR12196)
   HCO3- [cytosol] + Deoxycholic acid 3-sulfate [extracellular] -> HCO3- [extracellular] + Deoxycholic acid 3-sulfate [cytosol]
   Genes: SLCO1B3 or SLCO1B1
   Evidence: PMID 19131563 Closed in the default model.

3992. Glycocholic acid 3-sulfate ABC bile acid transporter (MAR12234)
   ATP [cytosol] + H2O [cytosol] + Glycocholic acid 3-sulfate [cytosol] -> ADP [cytosol] + H+ [cytosol] + Pi [cytosol] + Glycocholic acid 3-sulfate [extracellular]
   Genes: ABCC2 or ABCC3 or ABCG2 or ABCC4
   Evidence: PMID 19131563, 25210150 Closed in the default model.

3993. Glycocholic acid 3-sulfate transport via bicarbonate countertransport (MAR12235)
   HCO3- [cytosol] + Glycocholic acid 3-sulfate [extracellular] -> HCO3- [extracellular] + Glycocholic acid 3-sulfate [cytosol]
   Genes: SLCO1B3 or SLCO1B1
   Evidence: PMID 19131563 Closed in the default model.

3994. Glycochenodeoxycholic acid 3-sulfate ABC bile acid transporter (MAR12237)
   ATP [cytosol] + H2O [cytosol] + Glycochenodeoxycholic acid 3-sulfate [cytosol] -> ADP [cytosol] + H+ [cytosol] + Pi [cytosol] + Glycochenodeoxycholic acid 3-sulfate [extracellular]
   Genes: ABCC2 or ABCC3 or ABCG2 or ABCC4
   Evidence: PMID 19131563, 25210150 Closed in the default model.

3995. Glycochenodeoxycholic acid 3-sulfate via bicarbonate countertransport (MAR12238)
   HCO3- [cytosol] + Glycochenodeoxycholic acid 3-sulfate [extracellular] -> HCO3- [extracellular] + Glycochenodeoxycholic acid 3-sulfate [cytosol]
   Genes: SLCO1B3 or SLCO1B1
   Evidence: PMID 19131563 Closed in the default model.

3996. Glycodeoxycholic acid 3-sulfate ABC bile acid transporter (MAR12240)
   ATP [cytosol] + H2O [cytosol] + Glycodeoxycholic acid 3-sulfate [cytosol] -> ADP [cytosol] + H+ [cytosol] + Pi [cytosol] + Glycodeoxycholic acid 3-sulfate [extracellular]
   Genes: ABCC2 or ABCC3 or ABCG2 or ABCC4
   Evidence: PMID 19131563, 25210150 Closed in the default model.

3997. Glycodeoxycholic acid 3-sulfate via bicarbonate countertransport (MAR12241)
   HCO3- [cytosol] + Glycodeoxycholic acid 3-sulfate [extracellular] -> HCO3- [extracellular] + Glycodeoxycholic acid 3-sulfate [cytosol]
   Genes: SLCO1B3 or SLCO1B1
   Evidence: PMID 19131563 Closed in the default model.

3998. Glycoursodeoxycholic acid 3-sulfate ABC bile acid transporter (MAR12243)
   ATP [cytosol] + H2O [cytosol] + Glycoursodeoxycholic acid 3-sulfate [cytosol] -> ADP [cytosol] + H+ [cytosol] + Pi [cytosol] + Glycoursodeoxycholic acid 3-sulfate [extracellular]
   Genes: ABCC2 or ABCC3 or ABCG2 or ABCC4
   Evidence: PMID 19131563, 25210150 Closed in the default model.

3999. Glycoursodeoxycholic acid 3-sulfate via bicarbonate countertransport (MAR12244)
   HCO3- [cytosol] + Glycoursodeoxycholic acid 3-sulfate [extracellular] -> HCO3- [extracellular] + Glycoursodeoxycholic acid 3-sulfate [cytosol]
   Genes: SLCO1B3 or SLCO1B1
   Evidence: PMID 19131563 Closed in the default model.

4000. hyocholic acid ABC bile acid transporter (MAR12262)
   ATP [cytosol] + H2O [cytosol] + Hyocholic acid; gamma-Muricholate [cytosol] -> ADP [cytosol] + H+ [cytosol] + Pi [cytosol] + Hyocholic acid; gamma-Muricholate [extracellular]
   Genes: ABCC2 or ABCB11 or ABCC3
   Evidence: PMID 25210150, 26579438 Closed in the default model.

4001. hyocholic acid transport via bicarbonate countertransport (MAR12263)
   HCO3- [cytosol] + Hyocholic acid; gamma-Muricholate [extracellular] -> HCO3- [extracellular] + Hyocholic acid; gamma-Muricholate [cytosol]
   Genes: SLCO1B3 or SLCO1B1 or SLC51A or SLC51B
   Evidence: PMID 25210150, 26579438 Closed in the default model.

4002. Bile salt transport (hyocholic acid) (MAR12265)
   Hyocholic acid; gamma-Muricholate [cytosol] -> Hyocholic acid; gamma-Muricholate [endoplasmic reticulum]
   Evidence: PMID 15975683 Closed in the default model.

4003. hyocholic acid transport via sodium cotransport (MAR12264)
   2 Na+ [extracellular] + Hyocholic acid; gamma-Muricholate [extracellular] -> 2 Na+ [cytosol] + Hyocholic acid; gamma-Muricholate [cytosol]
   Genes: SLC10A1 or SLC10A2
   Evidence: PMID 25210150, 26579438 Closed in the default model.

4004. Isochenodeoxycholic acid ABC bile acid transporter (MAR12266)
   ATP [cytosol] + H2O [cytosol] + Isochenodeoxycholic acid; 3beta,7alpha-Dihydroxy-5beta-cholanic acid [cytosol] -> ADP [cytosol] + H+ [cytosol] + Pi [cytosol] + Isochenodeoxycholic acid; 3beta,7alpha-Dihydroxy-5beta-cholanic acid [extracellular]
   Genes: ABCC2 or ABCB11 or ABCC3 or ABCC4
   Evidence: PMID 25210150, 26579438, 23506869 Closed in the default model.

4005. Isochenodeoxycholic acid transport via bicarbonate countertransport (MAR12267)
   HCO3- [cytosol] + Isochenodeoxycholic acid; 3beta,7alpha-Dihydroxy-5beta-cholanic acid [extracellular] -> HCO3- [extracellular] + Isochenodeoxycholic acid; 3beta,7alpha-Dihydroxy-5beta-cholanic acid [cytosol]
   Genes: SLCO1B3 or SLCO1B1 or SLC51A or SLC51B
   Evidence: PMID 25210150, 26579438 Closed in the default model.

4006. Isochenodeoxycholic acid transport via sodium cotransport (MAR12268)
   2 Na+ [extracellular] + Isochenodeoxycholic acid; 3beta,7alpha-Dihydroxy-5beta-cholanic acid [extracellular] -> 2 Na+ [cytosol] + Isochenodeoxycholic acid; 3beta,7alpha-Dihydroxy-5beta-cholanic acid [cytosol]
   Genes: SLC10A1 or SLC10A2
   Evidence: PMID 25210150, 26579438 Closed in the default model.

4007. Isocholic acid ABC bile acid transporter (MAR12269)
   ATP [cytosol] + H2O [cytosol] + Isochenodeoxycholic acid; 3beta,7alpha,12alpha-Trihydroxy-5beta-cholanic acid [cytosol] -> ADP [cytosol] + H+ [cytosol] + Pi [cytosol] + Isochenodeoxycholic acid; 3beta,7alpha,12alpha-Trihydroxy-5beta-cholanic acid [extracellular]
   Genes: ABCC2 or ABCB11 or ABCC3 or ABCC4
   Evidence: PMID 25210150, 26579438, 23506869 Closed in the default model.

4008. Isocholic acid transport via bicarbonate countertransport (MAR12270)
   HCO3- [cytosol] + Isochenodeoxycholic acid; 3beta,7alpha,12alpha-Trihydroxy-5beta-cholanic acid [extracellular] -> HCO3- [extracellular] + Isochenodeoxycholic acid; 3beta,7alpha,12alpha-Trihydroxy-5beta-cholanic acid [cytosol]
   Genes: SLCO1B3 or SLCO1B1 or SLC51A or SLC51B
   Evidence: PMID 25210150, 26579438 Closed in the default model.

4009. Isocholic acid transport via sodium cotransport (MAR12271)
   2 Na+ [extracellular] + Isochenodeoxycholic acid; 3beta,7alpha,12alpha-Trihydroxy-5beta-cholanic acid [extracellular] -> 2 Na+ [cytosol] + Isochenodeoxycholic acid; 3beta,7alpha,12alpha-Trihydroxy-5beta-cholanic acid [cytosol]
   Genes: SLC10A1 or SLC10A2
   Evidence: PMID 25210150, 26579438 Closed in the default model.

4010. Lithocholic acid 3-sulfate ABC bile acid transporter (MAR12280)
   ATP [cytosol] + H2O [cytosol] + Lithocholic acid 3-sulfate [cytosol] -> ADP [cytosol] + H+ [cytosol] + Pi [cytosol] + Lithocholic acid 3-sulfate [extracellular]
   Genes: ABCC2 or ABCC3 or ABCG2 or ABCC4
   Evidence: PMID 19131563, 25210150 Closed in the default model.

4011. Lithocholic acid 3-sulfate transport via bicarbonate countertransport (MAR12281)
   HCO3- [cytosol] + Lithocholic acid 3-sulfate [extracellular] -> HCO3- [extracellular] + Lithocholic acid 3-sulfate [cytosol]
   Genes: SLCO1B3 or SLCO1B1
   Evidence: PMID 19131563 Closed in the default model.

4012. Taurocholic acid 3-sulfate ABC bile acid transporter (MAR12284)
   ATP [cytosol] + H2O [cytosol] + Taurocholic acid 3-sulfate [cytosol] -> ADP [cytosol] + H+ [cytosol] + Pi [cytosol] + Taurocholic acid 3-sulfate [extracellular]
   Genes: ABCC2 or ABCC3 or ABCG2 or ABCC4
   Evidence: PMID 19131563, 25210150 Closed in the default model.

4013. Taurocholic acid 3-sulfate transport via bicarbonate countertransport (MAR12285)
   HCO3- [cytosol] + Taurocholic acid 3-sulfate [extracellular] -> HCO3- [extracellular] + Taurocholic acid 3-sulfate [cytosol]
   Genes: SLCO1B3 or SLCO1B1
   Evidence: PMID 19131563 Closed in the default model.

4014. Taurochenodeoxycholic acid 3-sulfate ABC bile acid transporter (MAR12287)
   ATP [cytosol] + H2O [cytosol] + Taurochenodeoxycholic acid 3-sulfate [cytosol] -> ADP [cytosol] + H+ [cytosol] + Pi [cytosol] + Taurochenodeoxycholic acid 3-sulfate [extracellular]
   Genes: ABCC2 or ABCC3 or ABCG2 or ABCC4
   Evidence: PMID 19131563, 25210150 Closed in the default model.

4015. Taurochenodeoxycholic acid 3-sulfate transport via bicarbonate countertransport (MAR12288)
   HCO3- [cytosol] + Taurochenodeoxycholic acid 3-sulfate [extracellular] -> HCO3- [extracellular] + Taurochenodeoxycholic acid 3-sulfate [cytosol]
   Genes: SLCO1B3 or SLCO1B1
   Evidence: PMID 19131563 Closed in the default model.

4016. Taurodeoxycholic acid 3-sulfate ABC bile acid transporter (MAR12291)
   ATP [cytosol] + H2O [cytosol] + Taurodeoxycholic acid 3-sulfate [cytosol] -> ADP [cytosol] + H+ [cytosol] + Pi [cytosol] + Taurodeoxycholic acid 3-sulfate [extracellular]
   Genes: ABCC2 or ABCC3 or ABCG2 or ABCC4
   Evidence: PMID 19131563, 25210150 Closed in the default model.

4017. Taurodeoxycholic acid 3-sulfate transport via bicarbonate countertransport (MAR12292)
   HCO3- [cytosol] + Taurodeoxycholic acid 3-sulfate [extracellular] -> HCO3- [extracellular] + Taurodeoxycholic acid 3-sulfate [cytosol]
   Genes: SLCO1B3 or SLCO1B1
   Evidence: PMID 19131563 Closed in the default model.

4018. taurohyocholic acid ABC bile acid transporter (MAR12294)
   ATP [cytosol] + H2O [cytosol] + Taurohyocholic acid; N-(3alpha,6alpha,7alpha-Trihydroxy-5beta-cholan-24-oyl)taurine [cytosol] -> ADP [cytosol] + H+ [cytosol] + Pi [cytosol] + Taurohyocholic acid; N-(3alpha,6alpha,7alpha-Trihydroxy-5beta-cholan-24-oyl)taurine [extracellular]
   Genes: ABCC2 or ABCB11 or ABCC3
   Evidence: PMID 25210150, 26579438 Closed in the default model.

4019. taurohyocholic acid transport via bicarbonate countertransport (MAR12295)
   HCO3- [cytosol] + Taurohyocholic acid; N-(3alpha,6alpha,7alpha-Trihydroxy-5beta-cholan-24-oyl)taurine [extracellular] -> HCO3- [extracellular] + Taurohyocholic acid; N-(3alpha,6alpha,7alpha-Trihydroxy-5beta-cholan-24-oyl)taurine [cytosol]
   Genes: SLCO1B3 or SLCO1B1 or SLC51A or SLC51B
   Evidence: PMID 25210150, 26579438 Closed in the default model.

4020. taurohyocholic acid transport via sodium cotransport (MAR12296)
   2 Na+ [extracellular] + Taurohyocholic acid; N-(3alpha,6alpha,7alpha-Trihydroxy-5beta-cholan-24-oyl)taurine [extracellular] -> 2 Na+ [cytosol] + Taurohyocholic acid; N-(3alpha,6alpha,7alpha-Trihydroxy-5beta-cholan-24-oyl)taurine [cytosol]
   Genes: SLC10A1 or SLC10A2
   Evidence: PMID 25210150, 26579438 Closed in the default model.

4021. Tauroursodeoxycholic acid 3-sulfate ABC bile acid transporter (MAR12297)
   ATP [cytosol] + H2O [cytosol] + Tauroursodeoxycholic acid 3-sulfate [cytosol] -> ADP [cytosol] + H+ [cytosol] + Pi [cytosol] + Tauroursodeoxycholic acid 3-sulfate [extracellular]
   Genes: ABCC2 or ABCC3 or ABCG2 or ABCC4
   Evidence: PMID 19131563, 25210150 Closed in the default model.

4022. Tauroursodeoxycholic acid 3-sulfate transport via bicarbonate countertransport (MAR12298)
   HCO3- [cytosol] + Tauroursodeoxycholic acid 3-sulfate [extracellular] -> HCO3- [extracellular] + Tauroursodeoxycholic acid 3-sulfate [cytosol]
   Genes: SLCO1B3 or SLCO1B1
   Evidence: PMID 19131563 Closed in the default model.

4023. Ursocholic acid ABC bile acid transporter (MAR12300)
   ATP [cytosol] + H2O [cytosol] + Ursocholic acid; 3alpha,7beta,12alpha-Trihydroxy-5beta-cholan-24-oic acid; 3alpha,7beta,12alpha-Trihydroxy-5beta-cholanic acid; 7beta-Hydroxyisocholic acid; 7-Epicholic acid [cytosol] -> ADP [cytosol] + H+ [cytosol] + Pi [cytosol] + Ursocholic acid; 3alpha,7beta,12alpha-Trihydroxy-5beta-cholan-24-oic acid; 3alpha,7beta,12alpha-Trihydroxy-5beta-cholanic acid; 7beta-Hydroxyisocholic acid; 7-Epicholic acid [extracellular]
   Genes: ABCC2 or ABCB11 or ABCC3 or ABCC4
   Evidence: PMID 25210150, 26579438, 23506869 Closed in the default model.

4024. Ursocholic acid transport via bicarbonate countertransport (MAR12301)
   HCO3- [cytosol] + Ursocholic acid; 3alpha,7beta,12alpha-Trihydroxy-5beta-cholan-24-oic acid; 3alpha,7beta,12alpha-Trihydroxy-5beta-cholanic acid; 7beta-Hydroxyisocholic acid; 7-Epicholic acid [extracellular] -> HCO3- [extracellular] + Ursocholic acid; 3alpha,7beta,12alpha-Trihydroxy-5beta-cholan-24-oic acid; 3alpha,7beta,12alpha-Trihydroxy-5beta-cholanic acid; 7beta-Hydroxyisocholic acid; 7-Epicholic acid [cytosol]
   Genes: SLCO1B3 or SLCO1B1 or SLC51A or SLC51B
   Evidence: PMID 25210150, 26579438 Closed in the default model.

4025. Ursocholic acid transport via sodium cotransport (MAR12302)
   2 Na+ [extracellular] + Ursocholic acid; 3alpha,7beta,12alpha-Trihydroxy-5beta-cholan-24-oic acid; 3alpha,7beta,12alpha-Trihydroxy-5beta-cholanic acid; 7beta-Hydroxyisocholic acid; 7-Epicholic acid [extracellular] -> 2 Na+ [cytosol] + Ursocholic acid; 3alpha,7beta,12alpha-Trihydroxy-5beta-cholan-24-oic acid; 3alpha,7beta,12alpha-Trihydroxy-5beta-cholanic acid; 7beta-Hydroxyisocholic acid; 7-Epicholic acid [cytosol]
   Genes: SLC10A1 or SLC10A2
   Evidence: PMID 25210150, 26579438 Closed in the default model.

4026. MAR10082
   ATP [cytosol] + H2O [cytosol] + omega-muricholic acid [cytosol] -> ADP [cytosol] + H+ [cytosol] + Pi [cytosol] + omega-muricholic acid [extracellular]
   Genes: ABCB11 or ABCC3
   Evidence: PMID 17404808, 19498215 Closed in the default model.

4027. MAR10118
   2 Na+ [extracellular] + omega-muricholic acid [extracellular] -> 2 Na+ [cytosol] + omega-muricholic acid [cytosol]
   Genes: SLC10A1
   Evidence: PMID 17404808, 19498215 Closed in the default model.

4028. MAR10103
   ATP [cytosol] + H2O [cytosol] + hyocholic acid [cytosol] -> ADP [cytosol] + H+ [cytosol] + Pi [cytosol] + hyocholic acid [extracellular]
   Genes: ABCB11 or ABCC3
   Evidence: PMID 17404808, 19498215 Closed in the default model.

4029. MAR10119
   2 Na+ [extracellular] + hyocholic acid [extracellular] -> 2 Na+ [cytosol] + hyocholic acid [cytosol]
   Genes: SLC10A1
   Evidence: PMID 17404808, 19498215 Closed in the default model.

4030. MAR10110
   ATP [cytosol] + H2O [cytosol] + dehydrocholic acid [cytosol] -> ADP [cytosol] + H+ [cytosol] + Pi [cytosol] + dehydrocholic acid [extracellular]
   Genes: ABCB11 or ABCC3
   Evidence: PMID 17404808, 19498215 Closed in the default model.

4031. MAR10120
   2 Na+ [extracellular] + dehydrocholic acid [extracellular] -> 2 Na+ [cytosol] + dehydrocholic acid [cytosol]
   Genes: SLC10A1
   Evidence: PMID 17404808, 19498215 Closed in the default model.

4032. MAR10125
   ATP [cytosol] + H2O [cytosol] + tauro-hyodeoxycholic acid [cytosol] -> ADP [cytosol] + H+ [cytosol] + Pi [cytosol] + tauro-hyodeoxycholic acid [extracellular]
   Genes: ABCB11 or ABCC3
   Evidence: PMID 17404808, 19498215 Closed in the default model.

4033. MAR10127
   2 Na+ [extracellular] + tauro-hyodeoxycholic acid [extracellular] -> 2 Na+ [cytosol] + tauro-hyodeoxycholic acid [cytosol]
   Genes: SLC10A1
   Evidence: PMID 17404808, 19498215 Closed in the default model.

Boundary reactions, extracellular, both ways: lathosterol.